Cardiolipin Biosynthesis CL(i-14:0/18:0/i-18:0/24:0) (SMP0320641, PW326311)

Organism: Mus musculus
Category: Metabolite Pathway / Metabolic
Propagated by homology from PW242038

Summary
Cardiolipin (CL) is an important component of the inner mitochondrial membrane where it constitutes about 20% of the total lipid composition. It is essential for the optimal function of numerous enzymes that are involved in mitochondrial energy metabolism (Wikipedia). Cardiolipin biosynthesis occurs mainly in the mitochondria, but there also exists an alternative synthesis route for CDP-diacylglycerol that takes place in the endoplasmic reticulum. This second route may supplement this pathway. All membrane-localized enzymes are coloured dark green in the image. First, dihydroxyacetone phosphate (or glycerone phosphate) from glycolysis is used by the cytosolic enzyme glycerol-3-phosphate dehydrogenase [NAD(+)] to synthesize sn-glycerol 3-phosphate. Second, the mitochondrial outer membrane enzyme glycerol-3-phosphate acyltransferase esterifies an acyl-group to the sn-1 position of sn-glycerol 3-phosphate to form 1-acyl-sn-glycerol 3-phosphate (lysophosphatidic acid or LPA). Third, the enzyme 1-acyl-sn-glycerol-3-phosphate acyltransferase converts LPA into phosphatidic acid (PA or 1,2-diacyl-sn-glycerol 3-phosphate) by esterifying an acyl-group to the sn-2 position of the glycerol backbone. PA is then transferred to the inner mitochondrial membrane to continue cardiolipin synthesis. Fourth, magnesium-dependent phosphatidate cytidylyltransferase catalyzes the conversion of PA into CDP-diacylglycerol. Fifth, CDP-diacylglycerol--glycerol-3-phosphate 3-phosphatidyltransferase synthesizes phosphatidylglycerophosphate (PGP). Sixth, phosphatidylglycerophosphatase and protein-tyrosine phosphatase dephosphorylates PGP to form phosphatidylglycerol (PG). Last, cardiolipin synthase catalyzes the synthesis of cardiolipin by transferring a phosphatidyl group from a second CDP-diacylglycerol to PG. It requires a divalent metal cation cofactor.

Reactions among these elements
1. Dihydroxyacetone phosphate + NADH => Glycerol 3-phosphate + NAD; enzyme: Glycerol-3-phosphate dehydrogenase [NAD(+)], cytoplasmic (Gpd1)
2. Isotetradecanoyl-CoA + Glycerol 3-phosphate => Coenzyme A + LysoPA(i-14:0/0:0); enzyme: Glycerol-3-phosphate acyltransferase

Proteins
Glycerol-3-phosphate dehydrogenase [NAD(+)], cytoplasmic (Gpd1, P13707); Glycerol-3-phosphate dehydrogenase [NAD(+)], cytoplasmic (Gpd1, Q5DTS5); 1-Acyl-sn-glycerol-3-phosphate acyltransferase epsilon (Agpat5, Q9D1E8); 1-acyl-sn-glycerol-3-phosphate acyltransferase epsilon (Agpat5, Q8CGN6); Phosphatidate cytidylyltransferase 2 (Cds2, Q99L43); Phosphatidate cytidylyltransferase 2 (Cds2, Q6NSU1); CDP-diacylglycerol--glycerol-3-phosphate 3-phosphatidyltransferase, mitochondrial (Pgs1, Q8BHF7); CDP-diacylglycerol--glycerol-3-phosphate 3-phosphatidyltransferase, mitochondrial (Pgs1, Q8R4R7); Phosphatidylglycerophosphatase and protein-tyrosine phosphatase 1 (Ptpmt1, Q66GT5); Phosphatidylglycerophosphatase and protein-tyrosine phosphatase 1 (Ptpmt1, Q9D622); Glycerol-3-phosphate acyltransferase; Cardiolipin synthase

Genes in the diagram
Gpam, Crls1

Metabolites
Coenzyme A; Cytidine monophosphate; Cytidine triphosphate; Dihydroxyacetone phosphate; Glycerol 3-phosphate; Hydrogen Ion; Isotetradecanoyl-CoA; LysoPA(i-14:0/0:0); NAD; NADH; PG(16:0/16:0); Phosphate; Pyrophosphate; Stearoyl-CoA; Water

References
PMID 3027100, PMID 3755721, PMID 3015943, PMID 1721057, PMID 16682971, PMID 16141072